beta-alanine biosynthesis II in an organism or community that the file does not name
Subsystem of metacyc_16_0_correct_with_REVERSE (sthiele/pyasp), a genome-scale metabolic model of an organism or community that the file does not name. It holds 4 reactions.
The model file names no subsystems; reactions are grouped by the subsystem or pathway that their identifiers have in BiGG, VMH, KEGG or MetaCyc, so a group may be only a fragment of its pathway.

1. 3-Hydroxypropionyl-CoA hydro-lyase (RXN-6383)
   3-hydroxypropanoyl-CoA: C24H36N7O18P3S <-> acrylyl-CoA: C24H34N7O17P3S + H2O: H2O  (CCO-CYTOSOL)

2. rxn02261 (RXN-6384)
   3-hydroxypropanoyl-CoA: C24H36N7O18P3S + H2O: H2O -> H+: H + 3-hydroxypropionate: C3H5O3 + coenzyme A: C21H32N7O16P3S  (CCO-CYTOSOL)

3. Propanoate:CoA ligase (AMP-forming) (PROPIONATE--COA-LIGASE-RXN)
   coenzyme A: C21H32N7O16P3S + propionate: C3H5O2 + ATP: C10H12N5O13P3 <-> propanoyl-CoA: C24H36N7O17P3S + diphosphate: HO7P2 + AMP: C10H12N5O7P  (CCO-CYTOSOL)

4. PROPCOASYN-RXN
   propanoyl-CoA: C24H36N7O17P3S + an oxidized electron-transfer flavoprotein: -> acrylyl-CoA: C24H34N7O17P3S + a reduced electron-transfer flavoprotein:  (CCO-CYTOSOL)